Lightreactions in an organism or community that the file does not name
Subsystem of Model Exported from COBRA Toolbox (emilpaulitz/PCM), a genome-scale metabolic model of an organism or community that the file does not name. It holds 7 reactions and 59 genes.

- H2O, water + Adenosine 5-triphosphate => Adenosine 5-diphosphate + Orthophosphate + H+, proton in the chloroplast. ATP phosphohydrolase (EC 3.6.1.5, 3.6.1.8, 3.6.1.15, 3.6.1.-, 7.1.2.2), encoded by ATYo_0_1G28800 and ATYo_0_5G64810.
- Adenosine 5-diphosphate [chloroplast] + Orthophosphate [chloroplast] + 4 H+, proton [thylakoidLumen] <=> H2O, water [chloroplast] + Adenosine 5-triphosphate [chloroplast] + 3 H+, proton [chloroplast]. ATPase_h (EC 3.6.3.14), no gene assigned. Rhea 13065, 13066; KEGG R00086; MetaNetX MNXR153054.
- 2 H2O, water [chloroplast] + 4 H+, proton [chloroplast] + 4 Photon [chloroplast] + 2 Plastoquinone-9 [chloroplast] => O2, oxygen [chloroplast] + 2 Plastoquinol-9 [chloroplast] + 4 H+, proton [thylakoidLumen]. photosystem II (EC 1.10.3.9), encoded by (AtCg00020 and AtCg00070 and AtCg00080 and AtCg00220 and AtCg00270 and AtCg00280 and AtCg00300 and AtCg00550 and AtCg00560 and AtCg00570 and AtCg00580 and AtCg00680 and AtCg00690 and AtCg00700 and AtCg00710 and ATYo_0_1G15630 and ATYo_0_1G42890 and ATYo_0_1G60490 and ATYo_0_1G71200 and ATYo_0_2G13830 and ATYo_0_2G29320 and ATYo_0_3G30230 and (ATYo_0_3G46050 or ATYo_0_5G65170) and ATYo_0_4G14960) or (AtCg00020 and AtCg00070 and AtCg00080 and AtCg00220 and AtCg00270 and AtCg00280 and AtCg00300 and AtCg00550 and AtCg00560 and AtCg00570 and AtCg00580 and AtCg00680 and AtCg00690 and AtCg00700 and AtCg00710 and ATYo_0_1G15630 and ATYo_0_1G42890 and ATYo_0_1G60490 and ATYo_0_1G71200 and ATYo_0_2G13830 and ATYo_0_2G29320 and ATYo_0_3G30230 and (ATYo_0_3G46050 or ATYo_0_5G65170) and ATYo_0_4G28560) or (AtCg00020 and AtCg00070 and AtCg00080 and AtCg00220 and AtCg00270 and AtCg00280 and AtCg00300 and AtCg00550 and AtCg00560 and AtCg00570 and AtCg00580 and AtCg00680 and AtCg00690 and AtCg00700 and AtCg00710 and ATYo_0_1G15630 and ATYo_0_1G42890 and ATYo_0_1G60490 and ATYo_0_1G71200 and ATYo_0_2G13830 and ATYo_0_2G29320 and ATYo_0_3G30230 and ATYo_0_4G14960 and (ATYo_0_3G46050 or ATYo_0_5G65170)) or (AtCg00020 and AtCg00070 and AtCg00080 and AtCg00220 and AtCg00270 and AtCg00280 and AtCg00300 and AtCg00550 and AtCg00560 and AtCg00570 and AtCg00580 and AtCg00680 and AtCg00690 and AtCg00700 and AtCg00710 and ATYo_0_1G15630 and ATYo_0_1G42890 and ATYo_0_1G60490 and ATYo_0_1G71200 and ATYo_0_2G13830 and ATYo_0_2G29320 and ATYo_0_3G30230 and ATYo_0_4G28560 and (ATYo_0_3G46050 or ATYo_0_5G65170)). KEGG R09503; MetaNetX MNXR112923.
- 2 H+, proton [chloroplast] + 2 Oxidized plastocyanin [chloroplast] + Plastoquinol-9 [chloroplast] => 2 Reduced plastocyanin [chloroplast] + Plastoquinone-9 [chloroplast] + 4 H+, proton [thylakoidLumen]. Plastoquinol:oxidized-plastocyanin oxidoreductase (EC 7.1.1.6), encoded by ATYo_0_4G13500. KEGG R08409.
- Oxidized ferredoxin + Photon + Reduced plastocyanin => Reduced ferredoxin + Oxidized plastocyanin in the chloroplast. photosystem I (EC 1.97.1.12), encoded by (AtCg00340 and AtCg00350 and AtCg00510 and AtCg00630 and AtCg01060 and (ATYo_0_1G12110 or ATYo_0_4G12980) and ATYo_0_1G17340 and ATYo_0_1G37320 and ATYo_0_1G38270 and (ATYo_0_1G47950 or ATYo_0_3G25240) and ATYo_0_1G51120 and ATYo_0_2G19900 and ATYo_0_2G45220 and ATYo_0_4G19900 and ATYo_0_5G62550) or (AtCg00340 and AtCg00350 and AtCg00510 and AtCg00630 and AtCg01060 and (ATYo_0_1G12110 or ATYo_0_4G12980) and ATYo_0_1G17340 and ATYo_0_1G37320 and ATYo_0_1G38270 and ATYo_0_1G51120 and ATYo_0_2G19900 and ATYo_0_2G45220 and (ATYo_0_1G47950 or ATYo_0_3G25240) and ATYo_0_4G19900 and ATYo_0_5G62550) or (AtCg00340 and AtCg00350 and AtCg00510 and AtCg00630 and AtCg01060 and (ATYo_0_1G12110 or ATYo_0_4G12980) and ATYo_0_1G17340 and ATYo_0_1G37320 and ATYo_0_1G38270 and (ATYo_0_1G47950 or ATYo_0_3G25240) and ATYo_0_1G51120 and ATYo_0_2G45220 and ATYo_0_4G19900 and ATYo_0_4G36200 and ATYo_0_5G62550) or (AtCg00340 and AtCg00350 and AtCg00510 and AtCg00630 and AtCg01060 and ATYo_0_1G17340 and ATYo_0_1G37320 and ATYo_0_1G38270 and (ATYo_0_1G47950 or ATYo_0_3G25240) and ATYo_0_1G51120 and ATYo_0_2G19900 and ATYo_0_2G45220 and (ATYo_0_1G12110 or ATYo_0_4G12980) and ATYo_0_4G19900 and ATYo_0_5G62550) or (AtCg00340 and AtCg00350 and AtCg00510 and AtCg00630 and AtCg01060 and (ATYo_0_1G12110 or ATYo_0_4G12980) and ATYo_0_1G17340 and ATYo_0_1G37320 and ATYo_0_1G38270 and ATYo_0_1G51120 and ATYo_0_2G45220 and (ATYo_0_1G47950 or ATYo_0_3G25240) and ATYo_0_4G19900 and ATYo_0_4G36200 and ATYo_0_5G62550) or (AtCg00340 and AtCg00350 and AtCg00510 and AtCg00630 and AtCg01060 and ATYo_0_1G17340 and ATYo_0_1G37320 and ATYo_0_1G38270 and ATYo_0_1G51120 and ATYo_0_2G19900 and ATYo_0_2G45220 and (ATYo_0_1G47950 or ATYo_0_3G25240) and (ATYo_0_1G12110 or ATYo_0_4G12980) and ATYo_0_4G19900 and ATYo_0_5G62550) or (AtCg00340 and AtCg00350 and AtCg00510 and AtCg00630 and AtCg01060 and ATYo_0_1G17340 and ATYo_0_1G37320 and ATYo_0_1G38270 and (ATYo_0_1G47950 or ATYo_0_3G25240) and ATYo_0_1G51120 and ATYo_0_2G45220 and (ATYo_0_1G12110 or ATYo_0_4G12980) and ATYo_0_4G19900 and ATYo_0_4G36200 and ATYo_0_5G62550) or (AtCg00340 and AtCg00350 and AtCg00510 and AtCg00630 and AtCg01060 and ATYo_0_1G17340 and ATYo_0_1G37320 and ATYo_0_1G38270 and ATYo_0_1G51120 and ATYo_0_2G45220 and (ATYo_0_1G47950 or ATYo_0_3G25240) and (ATYo_0_1G12110 or ATYo_0_4G12980) and ATYo_0_4G19900 and ATYo_0_4G36200 and ATYo_0_5G62550). KEGG R09542; MetaNetX MNXR112961.
- NADP+ + H+, proton + 2 Reduced ferredoxin <=> NADPH + 2 Oxidized ferredoxin in the chloroplast. Ferredoxin:NADP+ oxidoreductase (EC 1.18.1.2), encoded by ATYo_0_1G28800 and ATYo_0_5G64810. KEGG R01195; MetaNetX MNXR99609.
- 6 H+, proton [chloroplast] + 2 Reduced ferredoxin [chloroplast] + Plastoquinone-9 [chloroplast] => 2 Oxidized ferredoxin [chloroplast] + Plastoquinol-9 [chloroplast] + 4 H+, proton [thylakoidLumen]. ferredoxin---quinone oxidoreductase (H+-translocating); NDH-1L complex; 7.1.1.10 (EC 7.1.1.-), encoded by ATYo_0_1G23190 or ATYo_0_1G25000 or ATYo_0_1G27640 or ATYo_0_1G63380 or ATYo_0_1G67270 or ATYo_0_2G37880 or ATYo_0_3G10510 or ATYo_0_3G25360 or ATYo_0_4G45310 or ATYo_0_5G20900 or ATYo_0_5G42910 or ATYo_0_5G56950. 10.7554/eLife.49305

Genes: ATYo_0_1G28800, ATYo_0_5G64810, ATYo_0_4G13500, AtCg00340, AtCg00350, AtCg00510, AtCg00630, AtCg01060, ATYo_0_1G12110, ATYo_0_4G12980, ATYo_0_1G17340, ATYo_0_1G37320, ATYo_0_1G38270, ATYo_0_1G47950, ATYo_0_3G25240, ATYo_0_1G51120, ATYo_0_2G19900, ATYo_0_2G45220, ATYo_0_4G19900, ATYo_0_5G62550, ATYo_0_4G36200, AtCg00020, AtCg00070, AtCg00080, AtCg00220, AtCg00270, AtCg00280, AtCg00300, AtCg00550, AtCg00560, AtCg00570, AtCg00580, AtCg00680, AtCg00690, AtCg00700, AtCg00710, ATYo_0_1G15630, ATYo_0_1G42890, ATYo_0_1G60490, ATYo_0_1G71200, ATYo_0_2G13830, ATYo_0_2G29320, ATYo_0_3G30230, ATYo_0_3G46050, ATYo_0_5G65170, ATYo_0_4G14960, ATYo_0_4G28560, ATYo_0_1G23190, ATYo_0_1G25000, ATYo_0_1G27640, ATYo_0_1G63380, ATYo_0_1G67270, ATYo_0_2G37880, ATYo_0_3G10510, ATYo_0_3G25360, ATYo_0_4G45310, ATYo_0_5G20900, ATYo_0_5G42910, ATYo_0_5G56950